Selenocompound metabolism in Helicobacter pylori oki673
Subsystem of 1382925.3 (emmamglass/PATHGENN), a genome-scale metabolic model of Helicobacter pylori oki673. It holds 6 reactions and 13 genes.
The model file names no subsystems; reactions are grouped by the subsystem or pathway that their identifiers have in BiGG, VMH, KEGG or MetaCyc, so a group may be only a fragment of its pathway.
Identifiers like ahu:A6A40_03165 are KEGG genes, often of other species, which seem to stand in for this genome's matching genes.

1. ATP:selenate adenylyltransferase, EC 2.7.7.4
   Selenate + ATP <-> PPi + Adenylylselenate  (cytosol)
   Genes: ahu:A6A40_03165 or pmob:HG718_01310 or fla:SY85_11130 or ccoi:YSU_00810 or brk:CWS35_01960 or bra:BRADO1063

2. Selenocystathionine L-homocysteine-lyase (deaminating), EC 4.4.1.8
   Selenocystathionine + H2O <-> Selenohomocysteine + NH3 + Pyruvate  (cytosol)
   Genes: hpyg:HPOKI673_00610

3. 5-methyltetrahydropteroyltri-L-glutamate:L-selenohomocysteine Se-methyltransferase, EC 2.1.1.13, 2.1.1.14
   5-Methyltetrahydropteroyltri-L-glutamate + Selenohomocysteine <-> Tetrahydropteroyltri-L-glutamate + Selenomethionine  (cytosol)
   Genes: daa:AKL17_2636

4. Hydrogen selenide:NADP+ oxidoreductase, EC 1.8.1.-, 1.8.1.9
   Selenite + 3 NADPH + 4 H+ <-> 3 H2O + 3 NADP + Selenide  (cytosol)
   Genes: hpyg:HPOKI673_05795 or mhad:B586_16720 or tsh:Tsac_0928 or hpye:HPOKI154_04210

5. methaneselenol:NADP+ oxidoreductase, EC 1.8.1.9
   Methylselenic acid + 2 NADPH + 3 H+ <-> Methaneselenol + 2 H2O + 2 NADP  (cytosol)
   Genes: hpyg:HPOKI673_05795 or mhad:B586_16720 or tsh:Tsac_0928 or hpye:HPOKI154_04210

6. Selenocysteine synthase, EC 2.9.1.1
   Selenophosphate + L-Seryl-tRNA(Sec) <-> L-Selenocysteinyl-tRNA(Sec) + Phosphate + 2 H+  (cytosol)
   Genes: hpyg:HPOKI673_07570

Genes: ahu:A6A40_03165, pmob:HG718_01310, fla:SY85_11130, ccoi:YSU_00810, brk:CWS35_01960, bra:BRADO1063, hpyg:HPOKI673_00610, hpyg:HPOKI673_05795, mhad:B586_16720, tsh:Tsac_0928, hpye:HPOKI154_04210, hpyg:HPOKI673_07570, daa:AKL17_2636